Pathway: Metabolic pathways - Candidatus Tenderia electrophaga (part 2 of 7)
KEGG pathway tee01100
Organism: Candidatus Tenderia electrophaga (Prokaryotes > Bacteria > other Gammaproteobacteria > Tenderia)
Derived from the reference map by orthology, which does not show that the pathway is active here.

Glycolysis (Embden-Meyerhof pathway), glucose => pyruvate (module M00001, complete in this genome)
10. Phosphoenolpyruvate <=> Pyruvate. ATP + Pyruvate <=> ADP + Phosphoenolpyruvate (R00200, EC 2.7.1.40). Catalysed by pyruvate kinase: Tel_06135, Tel_13810.

Lysine biosynthesis, succinyl-DAP pathway, aspartate => lysine (module M00016, complete in this genome)
1. L-Aspartate <=> 4-Phospho-L-aspartate. ATP + L-Aspartate <=> ADP + 4-Phospho-L-aspartate (R00480, EC 2.7.2.4). Catalysed by aspartate kinase: Tel_12885.
2. 4-Phospho-L-aspartate <=> L-Aspartate 4-semialdehyde. L-Aspartate 4-semialdehyde + Orthophosphate + NADP+ <=> 4-Phospho-L-aspartate + NADPH + H+ (R02291, EC 1.2.1.11). Catalysed by aspartate-semialdehyde dehydrogenase: Tel_05070, Tel_05075.
3. L-Aspartate 4-semialdehyde <=> (2S,4S)-4-Hydroxy-2,3,4,5-tetrahydrodipicolinate. L-Aspartate 4-semialdehyde + Pyruvate <=> (2S,4S)-4-Hydroxy-2,3,4,5-tetrahydrodipicolinate + H2O (R10147, EC 4.3.3.7). Catalysed by 4-hydroxy-tetrahydrodipicolinate synthase: Tel_04195.
4. (2S,4S)-4-Hydroxy-2,3,4,5-tetrahydrodipicolinate <=> 2,3,4,5-Tetrahydrodipicolinate. 2,3,4,5-Tetrahydrodipicolinate + NAD+ + H2O <=> (2S,4S)-4-Hydroxy-2,3,4,5-tetrahydrodipicolinate + NADH + H+ (R04198, EC 1.17.1.8). Catalysed by 4-hydroxy-tetrahydrodipicolinate reductase: Tel_06200. Alternatively: 2,3,4,5-Tetrahydrodipicolinate + NADP+ + H2O <=> (2S,4S)-4-Hydroxy-2,3,4,5-tetrahydrodipicolinate + NADPH + H+ (R04199, EC 1.17.1.8). Catalysed by 4-hydroxy-tetrahydrodipicolinate reductase: Tel_06200.
5. 2,3,4,5-Tetrahydrodipicolinate <=> N-Succinyl-2-L-amino-6-oxoheptanedioate. Succinyl-CoA + 2,3,4,5-Tetrahydrodipicolinate + H2O <=> CoA + N-Succinyl-2-L-amino-6-oxoheptanedioate (R04365, EC 2.3.1.117). Catalysed by 2,3,4,5-tetrahydropyridine-2,6-dicarboxylate N-succinyltransferase: dapD (Tel_07100).
6. N-Succinyl-2-L-amino-6-oxoheptanedioate <=> N-Succinyl-LL-2,6-diaminoheptanedioate. N-Succinyl-LL-2,6-diaminoheptanedioate + 2-Oxoglutarate <=> N-Succinyl-2-L-amino-6-oxoheptanedioate + L-Glutamate (R04475, EC 2.6.1.17). Catalysed by acetylornithine/N-succinyldiaminopimelate aminotransferase: Tel_13445; N-succinyldiaminopimelate aminotransferase: Tel_07105.
7. N-Succinyl-LL-2,6-diaminoheptanedioate <=> LL-2,6-Diaminoheptanedioate. N-Succinyl-LL-2,6-diaminoheptanedioate + H2O <=> Succinate + LL-2,6-Diaminoheptanedioate (R02734, EC 3.5.1.18). Catalysed by succinyl-diaminopimelate desuccinylase: Tel_07075.
8. LL-2,6-Diaminoheptanedioate <=> meso-2,6-Diaminoheptanedioate (R02735, EC 5.1.1.7). Catalysed by diaminopimelate epimerase: Tel_02210.
9. meso-2,6-Diaminoheptanedioate <=> L-Lysine. meso-2,6-Diaminoheptanedioate <=> L-Lysine + CO2 (R00451, EC 4.1.1.20). Catalysed by diaminopimelate decarboxylase: Tel_02395.

Cobalamin biosynthesis, cobyrinate a,c-diamide => cobalamin (module M00122, complete in this genome)
1. Cob(II)yrinate a,c diamide <=> Adenosyl cobyrinate a,c diamide. 2 ATP + 2 Cob(II)yrinate a,c diamide + [Reduced NADPH---hemoprotein reductase] <=> 2 Triphosphate + 2 Adenosyl cobyrinate a,c diamide + [Oxidized NADPH---hemoprotein reductase] (R12184, EC 2.5.1.17). Catalysed by cob(I)alamin adenosyltransferase: Tel_00920; cob(I)alamin adenosyltransferase: Tel_06835.
2. Adenosyl cobyrinate a,c diamide <=> Adenosyl cobyrinate hexaamide. Adenosyl cobyrinate a,c diamide + 4 L-Glutamine + 4 ATP + 4 H2O <=> Adenosyl cobyrinate hexaamide + 4 L-Glutamate + 4 Orthophosphate + 4 ADP (R05225, EC 6.3.5.10). Catalysed by adenosylcobyric acid synthase: Tel_06810.
3. Adenosyl cobyrinate hexaamide <=> Adenosyl cobinamide. ATP + Adenosyl cobyrinate hexaamide + (R)-1-Aminopropan-2-ol <=> ADP + Orthophosphate + Adenosyl cobinamide (R07302, EC 6.3.1.10). Catalysed by cobalamin biosynthesis protein CobC: Tel_06820; adenosylcobinamide-phosphate synthase: Tel_06825.
4. Adenosyl cobinamide <=> Adenosyl cobinamide phosphate. Adenosyl cobinamide + ATP <=> Adenosyl cobinamide phosphate + ADP (R05221, EC 2.7.1.156). Catalysed by adenosylcobinamide kinase / adenosylcobinamide-phosphate guanylyltransferase: Tel_06805. Alternatively: Adenosyl cobinamide + GTP <=> Adenosyl cobinamide phosphate + GDP (R06558, EC 2.7.1.156). Catalysed by adenosylcobinamide kinase / adenosylcobinamide-phosphate guanylyltransferase: Tel_06805.
- Alternative to steps 3-4: Adenosyl cobyrinate hexaamide <=> Adenosyl cobinamide phosphate. Adenosyl cobyrinate hexaamide + D-1-Aminopropan-2-ol O-phosphate + ATP <=> Adenosyl cobinamide phosphate + ADP + Orthophosphate (R06529, EC 6.3.1.10). Catalysed by cobalamin biosynthesis protein CobC: Tel_06820; adenosylcobinamide-phosphate synthase: Tel_06825.
5. Adenosyl cobinamide phosphate <=> Adenosine-GDP-cobinamide. Adenosyl cobinamide phosphate + GTP <=> Adenosine-GDP-cobinamide + Diphosphate (R05222, EC 2.7.7.62). Catalysed by adenosylcobinamide kinase / adenosylcobinamide-phosphate guanylyltransferase: Tel_06805.
6. New starting compound: Dimethylbenzimidazole <=> N1-(5-Phospho-alpha-D-ribosyl)-5,6-dimethylbenzimidazole. Nicotinate D-ribonucleotide + Dimethylbenzimidazole <=> Nicotinate + N1-(5-Phospho-alpha-D-ribosyl)-5,6-dimethylbenzimidazole + H+ (R04148, EC 2.4.2.21). Catalysed by nicotinate-nucleotide--dimethylbenzimidazole phosphoribosyltransferase: Tel_06800.
7. N1-(5-Phospho-alpha-D-ribosyl)-5,6-dimethylbenzimidazole <=> alpha-Ribazole. N1-(5-Phospho-alpha-D-ribosyl)-5,6-dimethylbenzimidazole + H2O <=> alpha-Ribazole + Orthophosphate (R04594, EC 3.1.3.73). Catalysed by alpha-ribazole phosphatase: Tel_00950, Tel_06795.
8. Adenosine-GDP-cobinamide + alpha-Ribazole <=> Cobamide coenzyme. Cobamide coenzyme + GMP <=> Adenosine-GDP-cobinamide + alpha-Ribazole (R05223, EC 2.7.8.26). Catalysed by adenosylcobinamide-GDP ribazoletransferase: Tel_06790.

Pimeloyl-ACP biosynthesis, BioC-BioH pathway, malonyl-ACP => pimeloyl-ACP (module M00572, complete in this genome)
1. Malonyl-[acyl-carrier protein] <=> Malonyl-[acp] methyl ester. S-Adenosyl-L-methionine + Malonyl-[acyl-carrier protein] <=> S-Adenosyl-L-homocysteine + Malonyl-[acp] methyl ester (R09543, EC 2.1.1.197). Catalysed by malonyl-CoA O-methyltransferase: Tel_00640.
2. Malonyl-[acp] methyl ester <=> 3-Ketoglutaryl-[acp] methyl ester. Malonyl-[acp] methyl ester + Malonyl-[acyl-carrier protein] <=> 3-Ketoglutaryl-[acp] methyl ester + CO2 + Acyl-carrier protein (R10115, EC 2.3.1.179, 2.3.1.41). Catalysed by 3-oxoacyl-[acyl-carrier-protein] synthase I: Tel_12955; 3-oxoacyl-[acyl-carrier-protein] synthase II: Tel_09455.
3. 3-Ketoglutaryl-[acp] methyl ester <=> 3-Hydroxyglutaryl-[acp] methyl ester. 3-Ketoglutaryl-[acp] methyl ester + NADPH + H+ <=> 3-Hydroxyglutaryl-[acp] methyl ester + NADP+ (R10116, EC 1.1.1.100). Catalysed by 3-oxoacyl-[acyl-carrier protein] reductase: fabG.
4. 3-Hydroxyglutaryl-[acp] methyl ester <=> Enoylglutaryl-[acp] methyl ester. 3-Hydroxyglutaryl-[acp] methyl ester <=> Enoylglutaryl-[acp] methyl ester + H2O (R10117, EC 4.2.1.59). Catalysed by 3-hydroxyacyl-[acyl-carrier-protein] dehydratase: Tel_08080.
5. Enoylglutaryl-[acp] methyl ester <=> Glutaryl-[acp] methyl ester. Enoylglutaryl-[acp] methyl ester + NADPH + H+ <=> Glutaryl-[acp] methyl ester + NADP+ (R10118, EC 1.3.1.10). Catalysed by enoyl-[acyl-carrier protein] reductase I: Tel_10425.
6. Glutaryl-[acp] methyl ester <=> 3-Ketopimeloyl-[acp] methyl ester. Glutaryl-[acp] methyl ester + Malonyl-[acyl-carrier protein] <=> 3-Ketopimeloyl-[acp] methyl ester + CO2 + Acyl-carrier protein (R10119, EC 2.3.1.179, 2.3.1.41). Catalysed by 3-oxoacyl-[acyl-carrier-protein] synthase I: Tel_12955; 3-oxoacyl-[acyl-carrier-protein] synthase II: Tel_09455.
7. 3-Ketopimeloyl-[acp] methyl ester <=> 3-Hydroxypimeloyl-[acp] methyl ester. 3-Ketopimeloyl-[acp] methyl ester + NADPH + H+ <=> 3-Hydroxypimeloyl-[acp] methyl ester + NADP+ (R10120, EC 1.1.1.100). Catalysed by 3-oxoacyl-[acyl-carrier protein] reductase: fabG.
8. 3-Hydroxypimeloyl-[acp] methyl ester <=> Enoylpimeloyl-[acp] methyl ester. 3-Hydroxypimeloyl-[acp] methyl ester <=> Enoylpimeloyl-[acp] methyl ester + H2O (R10121, EC 4.2.1.59). Catalysed by 3-hydroxyacyl-[acyl-carrier-protein] dehydratase: Tel_08080.
9. Enoylpimeloyl-[acp] methyl ester <=> Pimeloyl-[acyl-carrier protein] methyl ester. Enoylpimeloyl-[acp] methyl ester + NADPH + H+ <=> Pimeloyl-[acyl-carrier protein] methyl ester + NADP+ (R10122, EC 1.3.1.10). Catalysed by enoyl-[acyl-carrier protein] reductase I: Tel_10425.
10. Pimeloyl-[acyl-carrier protein] methyl ester <=> Pimeloyl-[acyl-carrier protein]. Pimeloyl-[acyl-carrier protein] methyl ester + H2O <=> Pimeloyl-[acyl-carrier protein] + Methanol (R09725, EC 3.1.1.85). Catalysed by pimeloyl-[acyl-carrier protein] methyl ester esterase: Tel_00645.

Ubiquinone biosynthesis, prokaryotes, chorismate (+ polyprenyl-PP) => ubiquinol (module M00117, complete in this genome)
1. Chorismate <=> 4-Hydroxybenzoate. 4-Hydroxybenzoate + Pyruvate <=> Chorismate (R01302, EC 4.1.3.40). Catalysed by chorismate lyase: Tel_00280.
2. 4-Hydroxybenzoate + all-trans-Polyprenyl diphosphate <=> 4-Hydroxy-3-polyprenylbenzoate. all-trans-Polyprenyl diphosphate + 4-Hydroxybenzoate <=> 4-Hydroxy-3-polyprenylbenzoate + Diphosphate (R05000, EC 2.5.1.39). Catalysed by 4-hydroxybenzoate polyprenyltransferase: ubiA (Tel_00285).
3. 4-Hydroxy-3-polyprenylbenzoate <=> 2-Polyprenylphenol. 2-Polyprenylphenol + CO2 <=> 4-Hydroxy-3-polyprenylbenzoate (R04985, EC 4.1.1.98). Catalysed by 4-hydroxy-3-polyprenylbenzoate decarboxylase: Tel_02310; flavin prenyltransferase: Tel_14085.
4. 2-Polyprenylphenol <=> 2-Polyprenyl-6-hydroxyphenol. 2-Polyprenylphenol + NADPH + H+ + Oxygen <=> 2-Polyprenyl-6-hydroxyphenol + NADP+ + H2O (R08768, EC 1.14.13.240). Catalysed by 2-polyprenylphenol 6-hydroxylase: Tel_01795.
5. 2-Polyprenyl-6-hydroxyphenol <=> 2-Polyprenyl-6-methoxyphenol. 2-Polyprenyl-6-hydroxyphenol + S-Adenosyl-L-methionine <=> 2-Polyprenyl-6-methoxyphenol + S-Adenosyl-L-homocysteine (R08769, EC 2.1.1.222). Catalysed by 2-polyprenyl-6-hydroxyphenyl methylase / 3-demethylubiquinone-9 3-methyltransferase: Tel_08440.
6. 2-Polyprenyl-6-methoxyphenol <=> 2-Methoxy-6-all-trans-polyprenyl-1,4-benzoquinol. 2-Polyprenyl-6-methoxyphenol + Oxygen <=> 2-Methoxy-6-all-trans-polyprenyl-1,4-benzoquinol + H2O (R12658, EC 1.14.13.-). Catalysed by 2-octaprenyl-6-methoxyphenol hydroxylase: Tel_01790.
7. 2-Methoxy-6-all-trans-polyprenyl-1,4-benzoquinol <=> 5-Methoxy-2-methyl-3-(all-trans-polyprenyl)benzene-1,4-diol. S-Adenosyl-L-methionine + 2-Methoxy-6-all-trans-polyprenyl-1,4-benzoquinol <=> S-Adenosyl-L-homocysteine + 5-Methoxy-2-methyl-3-(all-trans-polyprenyl)benzene-1,4-diol (R09737, EC 2.1.1.201). Catalysed by demethylmenaquinone methyltransferase / 2-methoxy-6-polyprenyl-1,4-benzoquinol methylase: ubiE (Tel_16055).
8. 5-Methoxy-2-methyl-3-(all-trans-polyprenyl)benzene-1,4-diol <=> 3-Demethylubiquinol. 5-Methoxy-2-methyl-3-(all-trans-polyprenyl)benzene-1,4-diol + Reduced acceptor + Oxygen <=> 3-Demethylubiquinol + Acceptor + H2O (R12067, EC 1.14.99.60). Catalysed by 3-demethoxyubiquinol 3-hydroxylase: Tel_16450.
9. 3-Demethylubiquinol <=> Ubiquinol. S-Adenosyl-L-methionine + 3-Demethylubiquinol <=> S-Adenosyl-L-homocysteine + Ubiquinol (R12657, EC 2.1.1.64). Catalysed by 2-polyprenyl-6-hydroxyphenyl methylase / 3-demethylubiquinone-9 3-methyltransferase: Tel_08440.

Siroheme biosynthesis, glutamyl-tRNA => siroheme (module M00846, complete in this genome)
1. L-Glutamyl-tRNA(Glu) <=> (S)-4-Amino-5-oxopentanoate. Reaction R04109 (Tel_15175), as in step 2 of module M00121.
2. (S)-4-Amino-5-oxopentanoate <=> 5-Aminolevulinate. Reaction R02272 (Tel_08575, Tel_14275), as in step 3 of module M00121.
3. 5-Aminolevulinate <=> Porphobilinogen. Reaction R00036 (Tel_02240), as in step 4 of module M00121.
4. Porphobilinogen <=> Hydroxymethylbilane. Reaction R00084 (Tel_02365), as in step 5 of module M00121.
5. Hydroxymethylbilane <=> Uroporphyrinogen III. Reaction R03165 (Tel_02360), as in step 6 of module M00121.
6. Uroporphyrinogen III <=> Precorrin 2. 2 S-Adenosyl-L-methionine + Uroporphyrinogen III <=> 2 S-Adenosyl-L-homocysteine + Precorrin 2 (R03194, EC 2.1.1.107). Catalysed by uroporphyrin-III C-methyltransferase / precorrin-2 dehydrogenase / sirohydrochlorin ferrochelatase: Tel_10045.
7. Precorrin 2 <=> Sirohydrochlorin. Precorrin 2 + NAD+ <=> Sirohydrochlorin + NADH + H+ (R03947, EC 1.3.1.76). Catalysed by uroporphyrin-III C-methyltransferase / precorrin-2 dehydrogenase / sirohydrochlorin ferrochelatase: Tel_10045.
8. Sirohydrochlorin <=> Siroheme. Siroheme + 2 H+ <=> Fe2+ + Sirohydrochlorin (R02864, EC 4.99.1.4). Catalysed by uroporphyrin-III C-methyltransferase / precorrin-2 dehydrogenase / sirohydrochlorin ferrochelatase: Tel_10045.

PreQ1 biosynthesis, GTP => 7-Aminomethyl-7-deazaguanine (module M00988, complete in this genome)
1. GTP <=> Formamidopyrimidine nucleoside triphosphate. GTP + H2O <=> Formamidopyrimidine nucleoside triphosphate (R00428, EC 3.5.4.16). Catalysed by GTP cyclohydrolase IB: Tel_01225.
2. Formamidopyrimidine nucleoside triphosphate <=> 2,5-Diaminopyrimidine nucleoside triphosphate. Formamidopyrimidine nucleoside triphosphate + H2O <=> 2,5-Diaminopyrimidine nucleoside triphosphate + Formate (R05046, EC 3.5.4.16). Catalysed by GTP cyclohydrolase IB: Tel_01225.
3. 2,5-Diaminopyrimidine nucleoside triphosphate <=> 2,5-Diamino-6-(5'-triphosphoryl-3',4'-trihydroxy-2'-oxopentyl)-amino-4-oxopyrimidine (R05048, EC 3.5.4.16). Catalysed by GTP cyclohydrolase IB: Tel_01225.
4. 2,5-Diamino-6-(5'-triphosphoryl-3',4'-trihydroxy-2'-oxopentyl)-amino-4-oxopyrimidine <=> 7,8-Dihydroneopterin 3'-triphosphate. 7,8-Dihydroneopterin 3'-triphosphate + H2O <=> 2,5-Diamino-6-(5'-triphosphoryl-3',4'-trihydroxy-2'-oxopentyl)-amino-4-oxopyrimidine (R04639, EC 3.5.4.16). Catalysed by GTP cyclohydrolase IB: Tel_01225.
5. 7,8-Dihydroneopterin 3'-triphosphate <=> 6-Carboxy-5,6,7,8-tetrahydropterin. 7,8-Dihydroneopterin 3'-triphosphate + H2O <=> 6-Carboxy-5,6,7,8-tetrahydropterin + Acetaldehyde + Triphosphate (R09959, EC 4.1.2.50). Catalysed by 6-pyruvoyltetrahydropterin/6-carboxytetrahydropterin synthase: Tel_01230.
6. 6-Carboxy-5,6,7,8-tetrahydropterin <=> 7-Carboxy-7-carbaguanine. 6-Carboxy-5,6,7,8-tetrahydropterin <=> 7-Carboxy-7-carbaguanine + Ammonia (R10002, EC 4.3.99.3). Catalysed by 7-carboxy-7-deazaguanine synthase: Tel_13210.
7. 7-Carboxy-7-carbaguanine <=> 7-Cyano-7-carbaguanine. 2 ATP + Ammonia + 7-Carboxy-7-carbaguanine <=> 2 AMP + 2 Diphosphate + 7-Cyano-7-carbaguanine (R09978, EC 6.3.4.20). Catalysed by 7-cyano-7-deazaguanine synthase: Tel_13205.
8. 7-Cyano-7-carbaguanine <=> 7-Aminomethyl-7-carbaguanine. 7-Aminomethyl-7-carbaguanine + 2 NADP+ <=> 7-Cyano-7-carbaguanine + 2 NADPH + 2 H+ (R07605, EC 1.7.1.13). Catalysed by 7-cyano-7-deazaguanine reductase: Tel_10245.

Shikimate pathway, phosphoenolpyruvate + erythrose-4P => chorismate (module M00022, complete in this genome)
1. Phosphoenolpyruvate + D-Erythrose 4-phosphate <=> 2-Dehydro-3-deoxy-D-arabino-heptonate 7-phosphate. Phosphoenolpyruvate + D-Erythrose 4-phosphate + H2O <=> 2-Dehydro-3-deoxy-D-arabino-heptonate 7-phosphate + Orthophosphate (R01826, EC 2.5.1.54). Catalysed by 3-deoxy-7-phosphoheptulonate synthase: Tel_08215, Tel_08480.
2. 2-Dehydro-3-deoxy-D-arabino-heptonate 7-phosphate <=> 3-Dehydroquinate. 2-Dehydro-3-deoxy-D-arabino-heptonate 7-phosphate <=> 3-Dehydroquinate + Orthophosphate (R03083, EC 4.2.3.4). Catalysed by 3-dehydroquinate synthase: Tel_14160.
3. 3-Dehydroquinate <=> 3-Dehydroshikimate. 3-Dehydroquinate <=> 3-Dehydroshikimate + H2O (R03084, EC 4.2.1.10). Catalysed by 3-dehydroquinate dehydratase II: Tel_02625.
4. 3-Dehydroshikimate <=> Shikimate. Shikimate + NADP+ <=> 3-Dehydroshikimate + NADPH + H+ (R02413, EC 1.1.1.25). Catalysed by shikimate dehydrogenase: aroE (Tel_02245).
5. Shikimate <=> Shikimate 3-phosphate. ATP + Shikimate <=> ADP + Shikimate 3-phosphate (R02412, EC 2.7.1.71). Catalysed by shikimate kinase: Tel_14165.
6. Shikimate 3-phosphate <=> 5-O-(1-Carboxyvinyl)-3-phosphoshikimate. Phosphoenolpyruvate + Shikimate 3-phosphate <=> Orthophosphate + 5-O-(1-Carboxyvinyl)-3-phosphoshikimate (R03460, EC 2.5.1.19). Catalysed by 3-phosphoshikimate 1-carboxyvinyltransferase: Tel_08495.
7. 5-O-(1-Carboxyvinyl)-3-phosphoshikimate <=> Chorismate. 5-O-(1-Carboxyvinyl)-3-phosphoshikimate <=> Chorismate + Orthophosphate (R01714, EC 4.2.3.5). Catalysed by chorismate synthase: Tel_10510.

Citrate cycle, first carbon oxidation, oxaloacetate => 2-oxoglutarate (module M00010, complete in this genome)
1. Oxaloacetate + Acetyl-CoA <=> Citrate. Citrate + CoA <=> Acetyl-CoA + H2O + Oxaloacetate (R00351, EC 2.3.3.1). Catalysed by citrate synthase: gltA (Tel_14205), Tel_14325.
2. Citrate <=> Isocitrate. Citrate <=> cis-Aconitate + H2O (R01325, EC 4.2.1.3). Catalysed by aconitate hydratase 2 / 2-methylisocitrate dehydratase: Tel_04835; aconitate hydratase A / 2-methylisocitrate dehydratase: acnA (Tel_04810). Then: Isocitrate <=> cis-Aconitate + H2O (R01900, EC 4.2.1.3). Catalysed by aconitate hydratase 2 / 2-methylisocitrate dehydratase: Tel_04835; aconitate hydratase A / 2-methylisocitrate dehydratase: acnA. Alternatively: Citrate <=> Isocitrate (R01324, EC 4.2.1.3). Catalysed by aconitate hydratase 2 / 2-methylisocitrate dehydratase: Tel_04835; aconitate hydratase A / 2-methylisocitrate dehydratase: acnA.
3. Isocitrate <=> 2-Oxoglutarate. Isocitrate + NADP+ <=> Oxalosuccinate + NADPH + H+ (R01899, EC 1.1.1.42). Catalysed by isocitrate dehydrogenase: Tel_10120. Then: Oxalosuccinate <=> 2-Oxoglutarate + CO2 (R00268, EC 1.1.1.42). Catalysed by isocitrate dehydrogenase: Tel_10120. Alternatively: Isocitrate + NADP+ <=> 2-Oxoglutarate + CO2 + NADPH + H+ (R00267, EC 1.1.1.42). Catalysed by isocitrate dehydrogenase: Tel_10120.

UDP-MurNAc biosynthesis, Fru-6P => UDP-MurNAc (module M00995, complete in this genome)
1. D-Fructose 6-phosphate <=> D-Glucosamine 6-phosphate. L-Glutamine + D-Fructose 6-phosphate <=> L-Glutamate + D-Glucosamine 6-phosphate (R00768, EC 2.6.1.16). Catalysed by glutamine---fructose-6-phosphate transaminase (isomerizing): Tel_14600.
2. D-Glucosamine 6-phosphate <=> alpha-D-Glucosamine 1-phosphate. alpha-D-Glucosamine 1-phosphate <=> D-Glucosamine 6-phosphate (R02060, EC 5.4.2.10). Catalysed by phosphoglucosamine mutase: glmM (Tel_06250).
3. alpha-D-Glucosamine 1-phosphate <=> N-Acetyl-alpha-D-glucosamine 1-phosphate. Acetyl-CoA + alpha-D-Glucosamine 1-phosphate <=> CoA + N-Acetyl-alpha-D-glucosamine 1-phosphate (R05332, EC 2.3.1.157). Catalysed by bifunctional UDP-N-acetylglucosamine pyrophosphorylase / glucosamine-1-phosphate N-acetyltransferase: glmU (Tel_14595).
4. N-Acetyl-alpha-D-glucosamine 1-phosphate <=> UDP-N-acetyl-alpha-D-glucosamine. UTP + N-Acetyl-alpha-D-glucosamine 1-phosphate <=> Diphosphate + UDP-N-acetyl-alpha-D-glucosamine (R00416, EC 2.7.7.23). Catalysed by bifunctional UDP-N-acetylglucosamine pyrophosphorylase / glucosamine-1-phosphate N-acetyltransferase: glmU.
5. UDP-N-acetyl-alpha-D-glucosamine <=> UDP-N-acetyl-3-(1-carboxyvinyl)-D-glucosamine. Phosphoenolpyruvate + UDP-N-acetyl-alpha-D-glucosamine <=> UDP-N-acetyl-3-(1-carboxyvinyl)-D-glucosamine + Orthophosphate (R00660, EC 2.5.1.7). Catalysed by UDP-N-acetylglucosamine 1-carboxyvinyltransferase: Tel_16265.
6. UDP-N-acetyl-3-(1-carboxyvinyl)-D-glucosamine <=> UDP-N-acetylmuramate. UDP-N-acetylmuramate + NAD+ <=> UDP-N-acetyl-3-(1-carboxyvinyl)-D-glucosamine + NADH + H+ (R03191, EC 1.3.1.98). Catalysed by UDP-N-acetylmuramate dehydrogenase: Tel_03775. Alternatively: UDP-N-acetylmuramate + NADP+ <=> UDP-N-acetyl-3-(1-carboxyvinyl)-D-glucosamine + NADPH + H+ (R03192, EC 1.3.1.98). Catalysed by UDP-N-acetylmuramate dehydrogenase: Tel_03775.

Tryptophan biosynthesis, chorismate => tryptophan (module M00023, complete in this genome)
1. Chorismate <=> Anthranilate. Chorismate + Ammonia <=> Anthranilate + Pyruvate + H2O (R00985, EC 4.1.3.27). Catalysed by anthranilate synthase component I: Tel_16395; anthranilate synthase component II: Tel_16400. Alternatively: Chorismate + L-Glutamine <=> Anthranilate + Pyruvate + L-Glutamate (R00986, EC 4.1.3.27). Catalysed by anthranilate synthase component I: Tel_16395; anthranilate synthase component II: Tel_16400.
2. Anthranilate <=> N-(5-Phospho-D-ribosyl)anthranilate. N-(5-Phospho-D-ribosyl)anthranilate + Diphosphate <=> Anthranilate + 5-Phospho-alpha-D-ribose 1-diphosphate (R01073, EC 2.4.2.18). Catalysed by anthranilate phosphoribosyltransferase: trpD (Tel_16405).
3. N-(5-Phospho-D-ribosyl)anthranilate <=> 1-(2-Carboxyphenylamino)-1-deoxy-D-ribulose 5-phosphate (R03509, EC 5.3.1.24). Catalysed by phosphoribosylanthranilate isomerase: Tel_13375.
4. 1-(2-Carboxyphenylamino)-1-deoxy-D-ribulose 5-phosphate <=> Indoleglycerol phosphate. 1-(2-Carboxyphenylamino)-1-deoxy-D-ribulose 5-phosphate <=> Indoleglycerol phosphate + CO2 + H2O (R03508, EC 4.1.1.48). Catalysed by indole-3-glycerol phosphate synthase: trpC (Tel_16410).
5. Indoleglycerol phosphate <=> L-Tryptophan. L-Serine + Indoleglycerol phosphate <=> L-Tryptophan + D-Glyceraldehyde 3-phosphate + H2O (R02722, EC 4.2.1.20). Catalysed by tryptophan synthase alpha chain: Tel_13365; tryptophan synthase beta chain: Tel_13370.

Ornithine biosynthesis, glutamate => ornithine (module M00028, complete in this genome)
1. L-Glutamate <=> N-Acetyl-L-glutamate. Acetyl-CoA + L-Glutamate <=> CoA + N-Acetyl-L-glutamate (R00259, EC 2.3.1.1). Catalysed by glutamate N-acetyltransferase / amino-acid N-acetyltransferase: argJ (Tel_03820); amino-acid N-acetyltransferase: Tel_03930.
2. N-Acetyl-L-glutamate <=> N-Acetyl-L-glutamate 5-phosphate. ATP + N-Acetyl-L-glutamate <=> ADP + N-Acetyl-L-glutamate 5-phosphate (R02649, EC 2.7.2.8). Catalysed by acetylglutamate kinase: Tel_03855.
3. N-Acetyl-L-glutamate 5-phosphate <=> N-Acetyl-L-glutamate 5-semialdehyde. N-Acetyl-L-glutamate 5-semialdehyde + Orthophosphate + NADP+ <=> N-Acetyl-L-glutamate 5-phosphate + NADPH + H+ (R03443, EC 1.2.1.38). Catalysed by N-acetyl-gamma-glutamyl-phosphate reductase: Tel_16685.
4. N-Acetyl-L-glutamate 5-semialdehyde <=> N-Acetylornithine. N-Acetylornithine + 2-Oxoglutarate <=> N-Acetyl-L-glutamate 5-semialdehyde + L-Glutamate (R02283, EC 2.6.1.11). Catalysed by acetylornithine/N-succinyldiaminopimelate aminotransferase: Tel_13445.
5. N-Acetylornithine <=> L-Ornithine. N-Acetylornithine + H2O <=> Acetate + L-Ornithine (R00669, EC 3.5.1.16). Catalysed by acetylornithine deacetylase: Tel_14480. Alternatively: N-Acetylornithine + L-Glutamate <=> L-Ornithine + N-Acetyl-L-glutamate (R02282, EC 2.3.1.35). Catalysed by glutamate N-acetyltransferase / amino-acid N-acetyltransferase: argJ.

Trehalose biosynthesis, D-glucose-1P => trehalose (module M00565, complete in this genome)
1. D-Glucose 1-phosphate <=> ADP-glucose. ATP + D-Glucose 1-phosphate <=> Diphosphate + ADP-glucose (R00948, EC 2.7.7.27). Catalysed by glucose-1-phosphate adenylyltransferase: glgC (Tel_05095), glgC (Tel_07715), Tel_12675.
2. ADP-glucose <=> Amylose. ADP-glucose + Amylose <=> ADP + Amylose (R02421, EC 2.4.1.21). Catalysed by starch synthase: Tel_04440.
3. Amylose <=> Starch (R02110, EC 2.4.1.18). Catalysed by 1,4-alpha-glucan branching enzyme: Tel_05090.
4. Starch <=> Maltodextrin. Starch + n H2O <=> (n+1) Maltodextrin (R11261, EC 3.2.1.68). Catalysed by isoamylase: Tel_01325, Tel_11685, Tel_12710.
5. Maltodextrin <=> 1-alpha-D-[(1->4)-alpha-D-Glucosyl](n-1)-alpha-D-glucopyranoside (R01824, EC 5.4.99.15). Catalysed by (1->4)-alpha-D-glucan 1-alpha-D-glucosylmutase: Tel_12670.
6. 1-alpha-D-[(1->4)-alpha-D-Glucosyl](n-1)-alpha-D-glucopyranoside <=> alpha,alpha-Trehalose. 1-alpha-D-[(1->4)-alpha-D-Glucosyl](n-1)-alpha-D-glucopyranoside + H2O <=> alpha,alpha-Trehalose + Maltodextrin (R11256, EC 3.2.1.141). Catalysed by maltooligosyltrehalose trehalohydrolase: Tel_12665.

Guanine ribonucleotide biosynthesis, IMP => GDP,GTP (module M00050, complete in this genome)
1. IMP <=> Xanthosine 5'-phosphate. IMP + NAD+ + H2O <=> Xanthosine 5'-phosphate + NADH + H+ (R01130, EC 1.1.1.205). Catalysed by IMP dehydrogenase: Tel_10935.
2. Xanthosine 5'-phosphate <=> GMP. ATP + Xanthosine 5'-phosphate + Ammonia <=> AMP + Diphosphate + GMP (R01230, EC 6.3.5.2). Catalysed by GMP synthase (glutamine-hydrolysing): guaA (Tel_10930). Alternatively: ATP + Xanthosine 5'-phosphate + L-Glutamine + H2O <=> AMP + Diphosphate + GMP + L-Glutamate (R01231, EC 6.3.5.2). Catalysed by GMP synthase (glutamine-hydrolysing): guaA.
3. GMP <=> GDP. ATP + GMP <=> ADP + GDP (R00332, EC 2.7.4.8). Catalysed by guanylate kinase: gmk (Tel_00255).
4. GDP <=> GTP. ATP + GDP <=> ADP + GTP (R00330, EC 2.7.4.6). Catalysed by nucleoside-diphosphate kinase: Tel_11030.

Pyrimidine ribonucleotide biosynthesis, UMP => UDP/UTP,CDP/CTP (module M00052, complete in this genome)
1. UMP <=> UDP. ATP + UMP <=> ADP + UDP (R00158, EC 2.7.4.22). Catalysed by uridylate kinase: Tel_08035.
2. UDP <=> UTP. ATP + UDP <=> ADP + UTP (R00156, EC 2.7.4.6). Catalysed by nucleoside-diphosphate kinase: Tel_11030.
3. UTP <=> CTP. ATP + UTP + Ammonia <=> ADP + Orthophosphate + CTP (R00571, EC 6.3.4.2). Catalysed by CTP synthase: pyrG (Tel_08140). Alternatively: ATP + UTP + L-Glutamine + H2O <=> ADP + Orthophosphate + CTP + L-Glutamate (R00573, EC 6.3.4.2). Catalysed by CTP synthase: pyrG.
4. CTP <=> CDP. ATP + CDP <=> ADP + CTP (R00570, EC 2.7.4.6). Catalysed by nucleoside-diphosphate kinase: Tel_11030.

ADP-LDmanHep biosynthesis, sedoheptulose-7P => ADP-LDmanHep (module M00064, complete in this genome)
1. Sedoheptulose 7-phosphate <=> D-glycero-beta-D-manno-Heptose 7-phosphate (R05645, EC 5.3.1.28). Catalysed by D-sedoheptulose 7-phosphate isomerase: Tel_03695.
2. D-glycero-beta-D-manno-Heptose 7-phosphate <=> D-glycero-beta-D-manno-Heptose 1,7-bisphosphate. ATP + D-glycero-beta-D-manno-Heptose 7-phosphate <=> ADP + D-glycero-beta-D-manno-Heptose 1,7-bisphosphate (R05646, EC 2.7.1.167). Catalysed by D-beta-D-heptose 7-phosphate kinase / D-beta-D-heptose 1-phosphate adenosyltransferase: Tel_02850.
3. D-glycero-beta-D-manno-Heptose 1,7-bisphosphate <=> D-glycero-beta-D-manno-Heptose 1-phosphate. D-glycero-beta-D-manno-Heptose 1,7-bisphosphate + H2O <=> D-glycero-beta-D-manno-Heptose 1-phosphate + Orthophosphate (R05647, EC 3.1.3.82). Catalysed by D-glycero-D-manno-heptose 1,7-bisphosphate phosphatase: Tel_02460.
4. D-glycero-beta-D-manno-Heptose 1-phosphate <=> ADP-D-glycero-beta-D-manno-heptose. ATP + D-glycero-beta-D-manno-Heptose 1-phosphate <=> Diphosphate + ADP-D-glycero-beta-D-manno-heptose (R05644, EC 2.7.7.70). Catalysed by D-beta-D-heptose 7-phosphate kinase / D-beta-D-heptose 1-phosphate adenosyltransferase: Tel_02850.
5. ADP-D-glycero-beta-D-manno-heptose <=> ADP-L-glycero-beta-D-manno-heptose (R05176, EC 5.1.3.20). Catalysed by ADP-L-glycero-D-manno-heptose 6-epimerase: Tel_02855.

NAD biosynthesis, aspartate => quinolinate => NAD (module M00115, complete in this genome)
1. L-Aspartate <=> Iminoaspartate. L-Aspartate + Oxygen <=> Iminoaspartate + Hydrogen peroxide (R00481, EC 1.4.3.16). Catalysed by L-aspartate oxidase: Tel_07555.
2. Iminoaspartate <=> Quinolinate. Quinolinate + 2 H2O + Orthophosphate <=> Iminoaspartate + Glycerone phosphate (R04292, EC 2.5.1.72). Catalysed by quinolinate synthase: Tel_04890.
3. Quinolinate <=> Nicotinate D-ribonucleotide. Nicotinate D-ribonucleotide + Diphosphate + CO2 <=> Quinolinate + 5-Phospho-alpha-D-ribose 1-diphosphate (R03348, EC 2.4.2.19). Catalysed by nicotinate-nucleotide pyrophosphorylase (carboxylating): Tel_04740.
4. Nicotinate D-ribonucleotide <=> Deamino-NAD+. ATP + Nicotinate D-ribonucleotide <=> Diphosphate + Deamino-NAD+ (R03005, EC 2.7.7.18). Catalysed by nicotinate-nucleotide adenylyltransferase: Tel_02160.
5. Deamino-NAD+ <=> NAD+. ATP + Deamino-NAD+ + L-Glutamine + H2O <=> AMP + Diphosphate + NAD+ + L-Glutamate (R00257, EC 6.3.5.1). Catalysed by NAD+ synthase (glutamine-hydrolysing): Tel_06935.

Coenzyme A biosynthesis, pantothenate => CoA (module M00120, complete in this genome)
1. Pantothenate <=> D-4'-Phosphopantothenate. ATP + Pantothenate <=> ADP + D-4'-Phosphopantothenate (R03018, EC 2.7.1.33). Catalysed by type III pantothenate kinase: Tel_16770.
2. D-4'-Phosphopantothenate <=> (R)-4'-Phosphopantothenoyl-L-cysteine. CTP + D-4'-Phosphopantothenate + L-Cysteine <=> CMP + Diphosphate + (R)-4'-Phosphopantothenoyl-L-cysteine (R04231, EC 6.3.2.5). Catalysed by phosphopantothenoylcysteine decarboxylase / phosphopantothenate---cysteine ligase: Tel_03840.
3. (R)-4'-Phosphopantothenoyl-L-cysteine <=> Pantetheine 4'-phosphate. (R)-4'-Phosphopantothenoyl-L-cysteine <=> Pantetheine 4'-phosphate + CO2 (R03269, EC 4.1.1.36). Catalysed by phosphopantothenoylcysteine decarboxylase / phosphopantothenate---cysteine ligase: Tel_03840.
4. Pantetheine 4'-phosphate <=> Dephospho-CoA. ATP + Pantetheine 4'-phosphate <=> Diphosphate + Dephospho-CoA (R03035, EC 2.7.7.3). Catalysed by pantetheine-phosphate adenylyltransferase: Tel_00540.
5. Dephospho-CoA <=> CoA. ATP + Dephospho-CoA <=> ADP + CoA (R00130, EC 2.7.1.24). Catalysed by dephospho-CoA kinase: coaE (Tel_00695).

Biotin biosynthesis, pimeloyl-ACP/CoA => biotin (module M00123, complete in this genome)
1. Pimeloyl-[acyl-carrier protein] <=> 8-Amino-7-oxononanoate. Pimeloyl-[acyl-carrier protein] + L-Alanine <=> 8-Amino-7-oxononanoate + Acyl-carrier protein + CO2 (R10124, EC 2.3.1.47). Catalysed by 8-amino-7-oxononanoate synthase: Tel_00650.
2. New starting compound: Pimeloyl-CoA <=> 8-Amino-7-oxononanoate. Pimeloyl-CoA + L-Alanine <=> 8-Amino-7-oxononanoate + CoA + CO2 (R03210, EC 2.3.1.47). Catalysed by 8-amino-7-oxononanoate synthase: Tel_00650.
